One subsystem of 1316414.3 (emmamglass/PATHGENN), a genome-scale metabolic model of Enterococcus sp. HSIEG1: 63 reactions and 69 genes.
The model file names no subsystems; reactions are grouped by the subsystem or pathway that their identifiers have in BiGG, VMH, KEGG or MetaCyc, so a group may be only a fragment of its pathway.
Gene identifiers with a prefix, such as paeh:H70357_07035, appear to be sequence matches in KEGG and can belong to other species.

reaction | equation | compartment | EC | gene rule | PMID
Cytidine-5'-Monophosphate Phosphohydrolase | H2O + CMP → Phosphate + Cytidine | cytosol | 3.1.3.5, 3.1.3.91 | paeh:H70357_07035 or nmk:CHR53_23625 or paea:R70723_06215 or bana:BARAN1_0251 or nmk:CHR53_22710 | -
dCTP:cytidine 5'-phosphotransferase | dCTP + Cytidine ⇌ CMP + H+ + dCDP | cytosol | 2.7.1.48 | tey:GLW17_05725 or ecas:ECBG_02381 or wch:wcw_0647 | -
2'-Deoxycytidine diphosphate:oxidized-thioredoxin 2'-oxidoreductase | CDP + trdrd ⇌ dCDP + H2O + trdox | cytosol | 1.17.4.1 | ecas:ECBG_00059 or ega:AL523_08950 or ecas:ECBG_00136 or abi:Aboo_1160 or jpo:G7058_09485 or ecas:ECBG_00060 | -
dCTP:uridine 5'-phosphotransferase | Uridine + dCTP ⇌ H+ + UMP + dCDP | cytosol | 2.7.1.48 | tey:GLW17_05725 or ecas:ECBG_02381 or wch:wcw_0647 | -
ITP:uridine 5'-phosphotransferase | Uridine + ITP ⇌ UMP + H+ + IDP | cytosol | 2.7.1.48 | tey:GLW17_05725 or ecas:ECBG_02381 or wch:wcw_0647 | -
ITP:cytidine 5'-phosphotransferase | ITP + Cytidine ⇌ CMP + H+ + IDP | cytosol | 2.7.1.48 | tey:GLW17_05725 or ecas:ECBG_02381 or wch:wcw_0647 | -
dUTP:uridine 5'-phosphotransferase | dUTP + Uridine ⇌ H+ + UMP + dUDP | cytosol | 2.7.1.48 | tey:GLW17_05725 or ecas:ECBG_02381 or wch:wcw_0647 | -
dGTP:uridine 5'-phosphotransferase | dGTP + Uridine ⇌ H+ + UMP + dGDP | cytosol | 2.7.1.48 | tey:GLW17_05725 or ecas:ECBG_02381 or wch:wcw_0647 | -
GTP:uridine 5'-phosphotransferase | GTP + Uridine ⇌ GDP + H+ + UMP | cytosol | 2.7.1.48 | tey:GLW17_05725 or ecas:ECBG_02381 or wch:wcw_0647 | -
UTP:uridine 5'-phosphotransferase | UTP + Uridine ⇌ UDP + H+ + UMP | cytosol | 2.7.1.48 | tey:GLW17_05725 or ecas:ECBG_02381 or wch:wcw_0647 | -
dTTP:uridine 5'-phosphotransferase | Uridine + TTP ⇌ H+ + UMP + dTDP | cytosol | 2.7.1.48 | tey:GLW17_05725 or ecas:ECBG_02381 or wch:wcw_0647 | -
ATP:uridine 5'-phosphotransferase | ATP + Uridine ⇌ ADP + H+ + UMP | cytosol | 2.7.1.48 | tey:GLW17_05725 or ecas:ECBG_02381 or wch:wcw_0647 | -
dATP:uridine 5'-phosphotransferase | dATP + Uridine ⇌ H+ + UMP + dADP | cytosol | 2.7.1.48 | tey:GLW17_05725 or ecas:ECBG_02381 or wch:wcw_0647 | -
Rxnqt-4150 | H2O + UMP → Phosphate + Uridine | cytosol | 3.1.3.5 | paeh:H70357_07035 or nmk:CHR53_23625 or paea:R70723_06215 or bana:BARAN1_0251 or nmk:CHR53_22710 | -
Cytidine Deaminase | H2O + H+ + Cytidine ⇌ NH3 + Uridine | cytosol | 3.5.4.5 | mas:Mahau_2775 or ega:AL523_06290 or ecas:ECBG_01366 or sagp:V193_04415 | -
Uridine:Phosphate Alpha-D-Ribosyltransferase | Phosphate + Uridine ⇌ Uracil + Ribose 1-phosphate | cytosol | 2.4.2.2, 2.4.2.3 | ega:AL523_06280 | -
deoxyuridine:orthophosphate 2-deoxy-D-ribosyltransferase | Phosphate + Deoxyuridine ⇌ Uracil + deoxyribose-1-phosphate | cytosol | 2.4.2.1, 2.4.2.23, 2.4.2.3 | ega:AL523_06280 or ega:AL523_06320 or ecas:ECBG_01373 or ecas:ECBG_01372 | -
UMP diphosphorylase | Uracil + PRPP → PPi + H+ + UMP | cytosol | 2.4.2.9 | ecas:ECBG_02360 or ecas:ECBG_00995 | -
Ump Kinase | ATP + H+ + UMP ⇌ ADP + UDP | cytosol | 2.7.4.14, 2.7.4.22, 2.7.4.4 | ecas:ECBG_01869 or ecas:ECBG_01821 | -
Thymidine:Phosphate Deoxy-Alpha-D-Ribosyltransferase | Phosphate + Thymidine ⇌ deoxyribose-1-phosphate + Thymine | cytosol | 2.4.2.2, 2.4.2.4 | ega:AL523_06280 | -
5-Methylcytosine aminohydrolase | 5-Methylcytosine + H2O + H+ ⇌ Thymine + NH3 | cytosol | 3.5.4.1 | ega:AL523_16980 or hadh:FRZ61_25300 or sfa:Sfla_2548 | -
Cytidine:orthophosphate alpha-D-ribosyltransferase | Cytosine + Ribose 1-phosphate → Phosphate + Cytidine | cytosol | 2.4.2.2 | ega:AL523_06280 | -
dTTP:cytidine 5'-phosphotransferase | TTP + Cytidine ⇌ dTDP + CMP + H+ | cytosol | 2.7.1.48 | tey:GLW17_05725 or ecas:ECBG_02381 or wch:wcw_0647 | -
Thymidylate Kinase | ATP + H+ + dTMP ⇌ ADP + dTDP | cytosol | 2.7.4.12, 2.7.4.13, 2.7.4.9 | ecas:ECBG_02050 | -
UTP:cytidine 5'-phosphotransferase | UTP + Cytidine ⇌ UDP + CMP + H+ | cytosol | 2.7.1.48 | tey:GLW17_05725 or ecas:ECBG_02381 or wch:wcw_0647 | -
dUTP:cytidine 5'-phosphotransferase | dUTP + Cytidine ⇌ CMP + H+ + dUDP | cytosol | 2.7.1.48 | tey:GLW17_05725 or ecas:ECBG_02381 or wch:wcw_0647 | -
2'-Deoxyuridine 5'-diphosphate:oxidized-thioredoxin | UDP + trdrd ⇌ dUDP + trdox + H2O | cytosol | 1.17.4.1 | ecas:ECBG_00059 or ega:AL523_08950 or ecas:ECBG_00136 or abi:Aboo_1160 or jpo:G7058_09485 or ecas:ECBG_00060 | -
ATP:dUMP phosphotransferase | ATP + H+ + dUMP ⇌ ADP + dUDP | cytosol | 2.7.4.4, 2.7.4.9 | ecas:ECBG_02050 | -
Thioredoxin Reductase (Nadph) | NADPH + H+ + trdox ⇌ NADP + trdrd | cytosol | 1.6.4.5, 1.8.1.9 | kan:IMCC3317_37380 or taci:TDSAC_0959 or tfa:BW733_11380 or ecas:ECBG_00702 or sphz:E3D81_00260 or tum:CBW65_01530 | -
dGTP:cytidine 5'-phosphotransferase | dGTP + Cytidine ⇌ CMP + H+ + dGDP | cytosol | 2.7.1.48 | tey:GLW17_05725 or ecas:ECBG_02381 or wch:wcw_0647 | -
ATP:cytidine 5'-phosphotransferase | ATP + Cytidine ⇌ ADP + CMP + H+ | cytosol | 2.7.1.-, 2.7.1.213, 2.7.1.48 | tey:GLW17_05725 or ecas:ECBG_02381 or wch:wcw_0647 | -
GTP:cytidine 5'-phosphotransferase | GTP + Cytidine ⇌ GDP + CMP + H+ | cytosol | 2.7.1.-, 2.7.1.48 | tey:GLW17_05725 or ecas:ECBG_02381 or wch:wcw_0647 | -
dATP:cytidine 5'-phosphotransferase | dATP + Cytidine ⇌ CMP + H+ + dADP | cytosol | 2.7.1.48 | tey:GLW17_05725 or ecas:ECBG_02381 or wch:wcw_0647 | -
dCDP nucleotidohydrolase | H2O + dCDP → Phosphate + 2 H+ + dCMP | cytosol | 3.6.1.12, 3.6.1.6 | ppun:PP4_47220 or masy:DPH57_23715 | -
5'-Nucleotidase (Dcmp) | dCMP + H2O → Phosphate + Deoxycytidine | cytosol | 3.1.3.-, 3.1.3.5 | paeh:H70357_07035 or smav:CFF01_09785 or nmk:CHR53_23625 or paea:R70723_06215 or bana:BARAN1_0251 or nmk:CHR53_22710 | -
Deoxycytidine aminohydrolase | Deoxycytidine + H2O + H+ ⇌ Deoxyuridine + NH3 | cytosol | 3.5.4.14, 3.5.4.5 | mas:Mahau_2775 or ega:AL523_06290 or ecas:ECBG_01366 or sagp:V193_04415 | -
ATP:deoxyuridine 5'-phosphotransferase | ATP + Deoxyuridine ⇌ ADP + H+ + dUMP | cytosol | 2.7.1.21 | ega:AL523_02835 or ecas:ECBG_02355 | -
5'-Nucleotidase (Dump) | dUMP + H2O → Phosphate + Deoxyuridine | cytosol | 3.1.3.5 | paeh:H70357_07035 or smav:CFF01_09785 or nmk:CHR53_23625 or paea:R70723_06215 or bana:BARAN1_0251 or nmk:CHR53_22710 | -
5,10-Methylenetetrahydrofolate:dUMP C-methyltransferase | 5-10-Methylenetetrahydrofolate + dUMP → Dihydrofolate + dTMP | cytosol | 2.1.1.45 | ecas:ECBG_01935 | -
5'-nucleotidase (dTMP) | dTMP + H2O → Thymidine + Phosphate | cytosol | 3.1.3.35, 3.1.3.5 | paeh:H70357_07035 or smav:CFF01_09785 or nmk:CHR53_23625 or paea:R70723_06215 or bana:BARAN1_0251 or nmk:CHR53_22710 | -
ATP:thymidine 5'-phosphotransferase | Thymidine + ATP ⇌ dTMP + ADP + H+ | cytosol | 2.7.1.21 | ega:AL523_02835 or ecas:ECBG_02355 | -
Dcmp Aminohydrolase | H2O + H+ + dCMP ⇌ NH3 + dUMP | cytosol | 3.5.4.12 | ega:AL523_12325 | -
Cytidylate Kinase | ATP + H+ + dCMP ⇌ ADP + dCDP | cytosol | 2.7.4.14, 2.7.4.25 | ecas:ECBG_01821 | -
dCTP nucleotidohydrolase | dCTP + H2O → PPi + 2 H+ + dCMP | cytosol | 3.6.1.12, 3.6.1.65, 3.6.1.9 | ppun:PP4_47220 or masy:DPH57_23715 | -
2',3'-Cyclic UMP 3'-nucleotidohydrolase | 2',3'-Cyclic UMP + H2O ⇌ 3'-UMP + H+ | cytosol | 3.1.4.16 | ecas:ECBG_02423 or nmk:CHR53_23625 or eav:EH197_11140 | -
3'-nucleotidase (3'-UMP) | H2O + 3'-UMP → Phosphate + Uridine | cytosol | 3.1.3.6 | ecas:ECBG_02423 or nmk:CHR53_23625 or eav:EH197_11140 | -
2',3'-Cyclic CMP 3'-nucleotidohydrolase | 2',3'-Cyclic CMP + H2O ⇌ 3'-CMP + H+ | cytosol | 3.1.4.16 | ecas:ECBG_02423 or nmk:CHR53_23625 or eav:EH197_11140 | -
3'-nucleotidase (3'-cMP) | H2O + 3'-CMP → Phosphate + Cytidine | cytosol | 3.1.3.6 | ecas:ECBG_02423 or nmk:CHR53_23625 or eav:EH197_11140 | -
Dutp Pyrophosphatase | H2O + dUTP → PPi + 2 H+ + dUMP | cytosol | 3.6.1.19, 3.6.1.23 | gct:GC56T3_0826 or htq:FRZ44_51300 or ega:AL523_05145 or ntr:B0W44_04475 | -
CARBPSYN-RXN | H2O + 2 ATP + L-Glutamine + H2CO3 → 2 ADP + Phosphate + L-Glutamate + 2 H+ + Carbamoylphosphate | cytosol | 6.3.5.5 | ecas:ECBG_00990 or ecas:ECBG_00991 or haxi:HAALTHF_04080n or ega:AL523_13520 | -
ASPCARBTRANS-RXN | L-Aspartate + Carbamoylphosphate → Phosphate + H+ + N-Carbamoyl-L-aspartate | cytosol | 2.1.3.2 | ecas:ECBG_00993 | -
Dihydroorotase | N-Carbamoyl-L-aspartate + H+ ⇌ S-Dihydroorotate + H2O | cytosol | 3.5.2.3 | efu:HMPREF0351_11040 or ega:AL523_15555 or ecas:ECBG_00992 | -
(S)-Dihydroorotate:Nad+ Oxidoreductase | NAD + S-Dihydroorotate ⇌ Orotate + NADH + H+ | cytosol | 1.3.1.14, 1.3.3.2 | ecas:ECBG_00988 or ega:AL523_13535 or metz:METMT2_1214 | -
OPRT | Orotidylic acid + PPi + H+ ⇌ PRPP + Orotate | cytosol | 2.4.2.10 | eth:CK496_07010 or efa:EF1712 or acou:A5CBH24_14940 | -
Dihydroorotate Dehydrogenase (Ambiguous) | O2 + S-Dihydroorotate → H2O2 + Orotate | cytosol | 1.3.3.1, 1.3.98.1 | ecas:ECBG_02253 | -
CTP synthase | H2O + ATP + L-Glutamine + UTP → ADP + Phosphate + L-Glutamate + CTP + 2 H+ | cytosol | 6.3.4.2 | ega:AL523_01620 or ecas:ECBG_02572 | -
Utp:Ammonia Ligase (Adp-Forming) | ATP + NH3 + UTP → ADP + Phosphate + CTP + 2 H+ | cytosol | 6.3.4.2 | ega:AL523_01620 or ecas:ECBG_02572 | -
Cytidine-5'-Monophosphate Phosphoribohydrolase | H2O + CMP ⇌ Cytosine + alpha-D-Ribose 5-phosphate | cytosol | 3.2.2.10 | vga:BSQ33_13490 | -
Cytosine aminohydrolase | H2O + H+ + Cytosine → NH3 + Uracil | cytosol | 3.5.4.1 | ega:AL523_16980 or hadh:FRZ61_25300 or sfa:Sfla_2548 | -
ODCase | H+ + Orotidylic acid → CO2 + UMP | cytosol | 4.1.1.23 | ecas:ECBG_00987 | -
(Z)-3-ureidoacrylate-peracid amidohydrolase | (2Z)-3-(carbamoylamino)prop-2-eneperoxoic acid + H2O ⇌ (2Z)-3-aminoprop-2-eneperoxoic acid + H+ + Carbamate | cytosol | 3.5.1.-, 3.5.1.110 | mgo:AFA91_18240 | -
Ureidoacrylate Amidohydrolase | (2Z)-3-(carbamoylamino)prop-2-enoate + H2O → (2Z)-3-aminoprop-2-enoate + H+ + Carbamate | cytosol | 3.5.1.110 | mgo:AFA91_18240 | -
Cytidylate Kinase | ATP + CMP + H+ ⇌ ADP + CDP | cytosol | 2.7.4.14, 2.7.4.25 | ecas:ECBG_01821 | -

Genes: ecas:ECBG_00059, ega:AL523_08950, ecas:ECBG_00136, abi:Aboo_1160, jpo:G7058_09485, ecas:ECBG_00060, kan:IMCC3317_37380, taci:TDSAC_0959, tfa:BW733_11380, ecas:ECBG_00702, sphz:E3D81_00260, tum:CBW65_01530, tey:GLW17_05725, ecas:ECBG_02381, wch:wcw_0647, mas:Mahau_2775, ega:AL523_06290, ecas:ECBG_01366, sagp:V193_04415, efu:HMPREF0351_11040, ega:AL523_15555, ecas:ECBG_00992, paeh:H70357_07035, smav:CFF01_09785, nmk:CHR53_23625, paea:R70723_06215, bana:BARAN1_0251, nmk:CHR53_22710, ppun:PP4_47220, masy:DPH57_23715, ecas:ECBG_02423, eav:EH197_11140, gct:GC56T3_0826, htq:FRZ44_51300, ega:AL523_05145, ntr:B0W44_04475, ecas:ECBG_01935, ecas:ECBG_00988, ega:AL523_13535, metz:METMT2_1214, ega:AL523_06280, ega:AL523_06320, ecas:ECBG_01373, ecas:ECBG_01372, ega:AL523_16980, hadh:FRZ61_25300, sfa:Sfla_2548, ecas:ECBG_00990, ecas:ECBG_00991, haxi:HAALTHF_04080n, ega:AL523_13520, ega:AL523_01620, ecas:ECBG_02572, eth:CK496_07010, efa:EF1712, acou:A5CBH24_14940, ega:AL523_12325, ecas:ECBG_02360, ecas:ECBG_00995, ecas:ECBG_02253, ega:AL523_02835, ecas:ECBG_02355, ecas:ECBG_00993, vga:BSQ33_13490, ecas:ECBG_02050, ecas:ECBG_00987, mgo:AFA91_18240, ecas:ECBG_01869, ecas:ECBG_01821

Subsystem: Pyrimidine metabolism